EMBL GEMs Dermacoccus nishinomiyaensis M25: Fatty Acid Degradation
Organism: Dermacoccus nishinomiyaensis M25
3 reactions and 5 genes.
The model file names no subsystems; reactions are grouped by the subsystem or pathway that their identifiers have in BiGG, VMH, KEGG or MetaCyc, so a group may be only a fragment of its pathway.

- Crotonoyl-CoA + H+ + Nicotinamide adenine dinucleotide - reduced -> Butanoyl-CoA + Nicotinamide adenine dinucleotide in the cytosol. Acyl-CoA dehydrogenase (butanoyl-CoA) (EC 1.3.99.2), encoded by WP_038566929.1 or WP_038567032.1 or WP_038568989.1.
- H+ + Trans-Hex-2-enoyl-CoA + Nicotinamide adenine dinucleotide - reduced -> Hexanoyl-CoA (n-C6:0CoA) + Nicotinamide adenine dinucleotide in the cytosol. Acyl-CoA dehydrogenase (hexanoyl-CoA) (EC 1.3.1.44), encoded by WP_038567032.1 or WP_038568989.1.
- ATP + Coenzyme A + Tetradecanoate (n-C14:0) -> AMP + Diphosphate + Tetradecanoyl-CoA (n-C14:0CoA) in the cytosol. Fatty acid  CoA ligase  tetradecanoate, encoded by WP_038566447.1 or WP_038566935.1.

Genes: WP_038566929.1, WP_038567032.1, WP_038568989.1, WP_038566447.1, WP_038566935.1